Ascorbate and aldarate metabolism in Anaerococcus prevotii (strain ATCC 9321 / DSM 20548 / JCM 6508 / PC1)
Subsystem of Path2Models BMID000000141722, a genome-scale metabolic model of Anaerococcus prevotii (strain ATCC 9321 / DSM 20548 / JCM 6508 / PC1). It holds 5 reactions and 3 genes.
The model assigns no subsystems; reactions are grouped by the KEGG pathway of their KEGG reaction, so a group may be only a fragment of its pathway. Arrows are two-way because the pipeline did not curate directions.

1. 3-Dehydro-L-gulonate:NADP+ 2-oxidoreductase (MNXR5409_i), EC 1.1.1.130
   H(+) + NADPH + 2,3-diketogulonate <-> NADP(+) + 3-dehydro-L-gulonate  (intracellular)
   Genes: Apre_0576
   KEGG R02639

2. 3-Dehydro-L-gulonate:NAD+ 2-oxidoreductase (MNXR1722_i), EC 1.1.1.130
   H(+) + NADH(2-) + 2,3-diketogulonate <-> 3-dehydro-L-gulonate + NAD(+)  (intracellular)
   Genes: Apre_0576
   KEGG R02637

3. UDP-glucose:NAD+ 6-oxidoreductase (MNXR24865_i), EC 1.1.1.22
   H2O + UDP-D-glucose(2-) + 2 NAD(+) <-> 3 H(+) + 2 NADH(2-) + UDP-alpha-D-glucuronate(3-)  (intracellular)
   Genes: Apre_1256
   KEGG R00286

4. D-Glucuronolactone:NAD+ oxidoreductase (MNXR31570_i), EC 1.2.1.3
   3 H(+) + NADH(2-) + D-glucarate <-> D-glucurono-6,3-lactone + 2 H2O + NAD(+)  (intracellular)
   Genes: Apre_0503
   KEGG R02957

5. 2,5-dioxopentanoate:NADP+ 5-oxidoreductase (MNXR5727_i), EC 1.2.1.-, 1.2.1.26, 1.2.1.3
   H2O + NADP(+) + 2,5-dioxopentanoate <-> 2 H(+) + 2-oxoglutarate + NADPH  (intracellular)
   Genes: Apre_0503
   KEGG R00264

Genes: Apre_1256, Apre_0576, Apre_0503